L-valine degradation III (oxidative Stickland reaction) in an organism or community that the file does not name
Subsystem of 180_genome (pavan-kumar-s/community_modelling), a genome-scale metabolic model of an organism or community that the file does not name. It holds 3 reactions and 1 gene.

- 2-Oxoglutarate + L-Leucine ⇌ L-Glutamate + 4MOP in the cytosol. L-Leucine:2-oxoglutarate aminotransferase (EC 2.6.1.42), encoded by NODE_1_1031258_1030212.
- 2-Oxoglutarate + L-Valine ⇌ L-Glutamate + 3-Methyl-2-oxobutanoate in the cytosol. L-Valine:2-oxoglutarate aminotransferase (EC 2.6.1.42), encoded by NODE_1_1031258_1030212.
- 2-Oxoglutarate + L-Isoleucine ⇌ L-Glutamate + 3MOP in the cytosol. L-Isoleucine:2-oxoglutarate aminotransferase (EC 2.6.1.42), encoded by NODE_1_1031258_1030212.